One subsystem of AGORA2 Enterococcus faecium 1141733, a genome-scale metabolic model of Enterococcus faecium 1141733, version 2.01: 11 reactions and 13 genes.

reaction | equation | compartment | EC | gene rule | PMID
1-deoxy-D-xylulose 5-phosphate synthase | Glyceraldehyde 3-phosphate + H+ + Pyruvate -> CO2 + 1-deoxy-D-xylulose 5-phosphate | cytosol | 4.1.3.37 | 565659.3.607.peg | -
geranylgeranyltranstransferase | 2-trans,6-trans,10-trans-geranylgeranyl diphosphate(3-) + Isopentenyl diphosphate -> all-trans-Pentaprenyl diphosphate + Diphosphate | cytosol | 2.5.1.81 | EFSG_RS17455 or EFSG_RS17460 | -
trans-pentaprenyltranstransferase | Isopentenyl diphosphate + all-trans-Pentaprenyl diphosphate -> all-trans-Hexaprenyl diphosphate + Diphosphate | cytosol | 2.5.1.90 | EFSG_RS17455 or EFSG_RS17460 | -
trans-hexaprenyltranstransferase | all-trans-Hexaprenyl diphosphate + Isopentenyl diphosphate -> all-trans-Heptaprenyl diphosphate + Diphosphate | cytosol | 2.5.1.30 | EFSG_RS17460 and EFSG_RS17455 | -
all-trans-Heptaprenyltransferase | all-trans-Heptaprenyl diphosphate + Isopentenyl diphosphate -> all-trans-Octaprenyl diphosphate + Diphosphate | cytosol | 2.5.1.90 | - | -
dimethylallyl-diphosphate:leachianone-G 2-dimethylallyltransferase | Dimethylallyl diphosphate + Leachianone G <-> Diphosphate + Sophoraflavanone G | cytosol | - | EFSG_RS15575 | -
2-C-methyl-D-erythritol 4-phosphate cytidylyltransferase | 2-C-methyl-D-erythritol 4-phosphate + CTP + H+ -> 4-(cytidine 5-diphospho)-2-C-methyl-D-erythritol + Diphosphate | cytosol | 2.7.7.60 | WP_025476956.1 or WP_002310302.1 or EFSG_RS16220 | -
4-(cytidine 5-diphospho)-2-C-methyl-D-erythritol kinase | 4-(cytidine 5-diphospho)-2-C-methyl-D-erythritol + ATP -> 2-phospho-4-(cytidine 5-diphospho)-2-C-methyl-D-erythritol + ADP + H+ | cytosol | 2.7.1.148 | EFSG_RS16895 | -
dimethylallyl-diphosphate:naringenin 8-dimethylallyltransferase | Dimethylallyl diphosphate + Naringenin <-> Flavaprenin + Diphosphate | cytosol | - | WP_002310578.1 or EFSG_RS17490 | -
S-prenyl-L-cysteine:oxygen oxidoreductase | H2O + O2 + Prenyl-L-cysteine -> L-cysteine + Hydrogen peroxide + Prenal | cytosol | - | WP_002310626.1 or WP_002310548.1 or WP_002309572.1 | -
prenyl transferase | Farnesyl diphosphate + 4 Isopentenyl diphosphate -> all-trans-Heptaprenyl diphosphate + 4 Diphosphate | cytosol | 2.5.1.30 | - | -

Subsystem: Terpenoid backbone biosynthesis